Purine metabolism - Gluconobacter oxydans 621H
KEGG pathway gox00230
Organism: Gluconobacter oxydans 621H (Prokaryotes > Bacteria > Alphaproteobacteria > Gluconobacter)
Genes are placed on KEGG's reference pathway by orthology. The organism may not use every step.
Class: Metabolism > Nucleotide metabolism

[De novo purine biosynthesis, PRPP + glutamine => IMP (module M00048, complete in this genome)]
1. 5-Phospho-alpha-D-ribose 1-diphosphate + L-Glutamine => 5-Phosphoribosylamine. 5-Phosphoribosylamine + Diphosphate + L-Glutamate <=> L-Glutamine + 5-Phospho-alpha-D-ribose 1-diphosphate + H2O (R01072, EC 2.4.2.14). Catalysed by amidophosphoribosyltransferase: GOX1640.
2. 5-Phosphoribosylamine => 5'-Phosphoribosylglycinamide. ATP + 5-Phosphoribosylamine + Glycine <=> ADP + Orthophosphate + 5'-Phosphoribosylglycinamide (R04144, EC 6.3.4.13). Catalysed by phosphoribosylamine---glycine ligase: GOX1728.
3. 5'-Phosphoribosylglycinamide => 5'-Phosphoribosyl-N-formylglycinamide. 10-Formyltetrahydrofolate + 5'-Phosphoribosylglycinamide <=> Tetrahydrofolate + 5'-Phosphoribosyl-N-formylglycinamide (R04325, EC 2.1.2.2). Catalysed by phosphoribosylglycinamide formyltransferase 1: GOX1933.
4. 5'-Phosphoribosyl-N-formylglycinamide => 2-(Formamido)-N1-(5'-phosphoribosyl)acetamidine. ATP + 5'-Phosphoribosyl-N-formylglycinamide + L-Glutamine + H2O <=> ADP + Orthophosphate + 2-(Formamido)-N1-(5'-phosphoribosyl)acetamidine + L-Glutamate (R04463, EC 6.3.5.3). Catalysed by phosphoribosylformylglycinamidine synthase subunit PurS: GOX2301; phosphoribosylformylglycinamidine synthase subunit PurQ / glutaminase: GOX2303; phosphoribosylformylglycinamidine synthase subunit PurL: GOX2304.
5. 2-(Formamido)-N1-(5'-phosphoribosyl)acetamidine => Aminoimidazole ribotide. ATP + 2-(Formamido)-N1-(5'-phosphoribosyl)acetamidine <=> ADP + Orthophosphate + Aminoimidazole ribotide (R04208, EC 6.3.3.1). Catalysed by phosphoribosylformylglycinamidine cyclo-ligase: GOX1934.
6. Aminoimidazole ribotide => 5-Carboxyamino-1-(5-phospho-D-ribosyl)imidazole. ATP + Aminoimidazole ribotide + HCO3- <=> ADP + Orthophosphate + 5-Carboxyamino-1-(5-phospho-D-ribosyl)imidazole (R07404, EC 6.3.4.18). Catalysed by 5-(carboxyamino)imidazole ribonucleotide synthase: GOX2393.
7. 5-Carboxyamino-1-(5-phospho-D-ribosyl)imidazole <=> 1-(5-Phospho-D-ribosyl)-5-amino-4-imidazolecarboxylate (R07405, EC 5.4.99.18). Catalysed by 5-(carboxyamino)imidazole ribonucleotide mutase: GOX2394.
8. 1-(5-Phospho-D-ribosyl)-5-amino-4-imidazolecarboxylate <=> 1-(5'-Phosphoribosyl)-5-amino-4-(N-succinocarboxamide)-imidazole. ATP + 1-(5-Phospho-D-ribosyl)-5-amino-4-imidazolecarboxylate + L-Aspartate <=> ADP + Orthophosphate + 1-(5'-Phosphoribosyl)-5-amino-4-(N-succinocarboxamide)-imidazole (R04591, EC 6.3.2.6). Catalysed by phosphoribosylaminoimidazole-succinocarboxamide synthase: GOX2300.
9. 1-(5'-Phosphoribosyl)-5-amino-4-(N-succinocarboxamide)-imidazole <=> 1-(5'-Phosphoribosyl)-5-amino-4-imidazolecarboxamide. 1-(5'-Phosphoribosyl)-5-amino-4-(N-succinocarboxamide)-imidazole <=> Fumarate + 1-(5'-Phosphoribosyl)-5-amino-4-imidazolecarboxamide (R04559, EC 4.3.2.2). Catalysed by adenylosuccinate lyase: GOX2299.
10. 1-(5'-Phosphoribosyl)-5-amino-4-imidazolecarboxamide => 1-(5'-Phosphoribosyl)-5-formamido-4-imidazolecarboxamide. 10-Formyltetrahydrofolate + 1-(5'-Phosphoribosyl)-5-amino-4-imidazolecarboxamide <=> Tetrahydrofolate + 1-(5'-Phosphoribosyl)-5-formamido-4-imidazolecarboxamide (R04560, EC 2.1.2.3). Catalysed by phosphoribosylaminoimidazolecarboxamide formyltransferase / IMP cyclohydrolase: GOX0428.
11. 1-(5'-Phosphoribosyl)-5-formamido-4-imidazolecarboxamide <=> IMP. IMP + H2O <=> 1-(5'-Phosphoribosyl)-5-formamido-4-imidazolecarboxamide (R01127, EC 3.5.4.10). Catalysed by phosphoribosylaminoimidazolecarboxamide formyltransferase / IMP cyclohydrolase: GOX0428.

[Guanine ribonucleotide biosynthesis, IMP => GDP,GTP (module M00050, complete in this genome)]
1. IMP => Xanthosine 5'-phosphate. IMP + NAD+ + H2O <=> Xanthosine 5'-phosphate + NADH + H+ (R01130, EC 1.1.1.205). Catalysed by IMP dehydrogenase: GOX2265.
2. Xanthosine 5'-phosphate => GMP. ATP + Xanthosine 5'-phosphate + Ammonia <=> AMP + Diphosphate + GMP (R01230, EC 6.3.5.2). Catalysed by GMP synthase (glutamine-hydrolysing): GOX1950. Alternatively: ATP + Xanthosine 5'-phosphate + L-Glutamine + H2O <=> AMP + Diphosphate + GMP + L-Glutamate (R01231, EC 6.3.5.2). Catalysed by GMP synthase (glutamine-hydrolysing): GOX1950.
3. GMP <=> GDP. ATP + GMP <=> ADP + GDP (R00332, EC 2.7.4.8). Catalysed by guanylate kinase: GOX0989.
4. GDP <=> GTP. ATP + GDP <=> ADP + GTP (R00330, EC 2.7.4.6). Catalysed by nucleoside-diphosphate kinase: GOX1927.

[Adenine ribonucleotide biosynthesis, IMP => ADP,ATP (module M00049, complete in this genome)]
1. IMP => N6-(1,2-Dicarboxyethyl)-AMP. GTP + IMP + L-Aspartate <=> GDP + Orthophosphate + N6-(1,2-Dicarboxyethyl)-AMP (R01135, EC 6.3.4.4). Catalysed by adenylosuccinate synthase: GOX1448.
2. N6-(1,2-Dicarboxyethyl)-AMP => AMP. N6-(1,2-Dicarboxyethyl)-AMP <=> Fumarate + AMP (R01083, EC 4.3.2.2). Catalysed by adenylosuccinate lyase: GOX2299.
3. AMP <=> ADP. ATP + AMP <=> 2 ADP (R00127, EC 2.7.4.3). Catalysed by adenylate kinase: GOX0359.
4. ADP <=> ATP. ATP + NDP <=> ADP + Nucleoside triphosphate (R00331, EC 2.7.4.6). Catalysed by nucleoside-diphosphate kinase: GOX1927.

[Deoxyribonucleotide biosynthesis, ADP/GDP/CDP/UDP => dATP/dGTP/dCTP/dUTP (module M00053, complete in this genome)]
1. ADP => dADP. dADP + Thioredoxin disulfide + H2O <=> Thioredoxin + ADP (R02017, EC 1.17.4.1). Catalysed by ribonucleoside-diphosphate reductase alpha chain: GOX1993, GOX1114; ribonucleoside-diphosphate reductase beta chain: GOX1994.
2. dADP <=> dATP. ATP + dADP <=> ADP + dATP (R01137, EC 2.7.4.6). Catalysed by nucleoside-diphosphate kinase: GOX1927.
3. New starting compound: GDP => dGDP. dGDP + Thioredoxin disulfide + H2O <=> GDP + Thioredoxin (R02019, EC 1.17.4.1). Catalysed by ribonucleoside-diphosphate reductase alpha chain: GOX1993, GOX1114; ribonucleoside-diphosphate reductase beta chain: GOX1994.
4. dGDP <=> dGTP. ATP + dGDP <=> ADP + dGTP (R01857, EC 2.7.4.6). Catalysed by nucleoside-diphosphate kinase: GOX1927.
5. New starting compound: CDP => dCDP. dCDP + Thioredoxin disulfide + H2O <=> Thioredoxin + CDP (R02024, EC 1.17.4.1). Catalysed by ribonucleoside-diphosphate reductase alpha chain: GOX1993, GOX1114; ribonucleoside-diphosphate reductase beta chain: GOX1994.
6. dCDP => dCTP. ATP + dCDP <=> ADP + dCTP (R02326, EC 2.7.4.6). Catalysed by nucleoside-diphosphate kinase: GOX1927.
7. New starting compound: UDP => dUDP. dUDP + Thioredoxin disulfide + H2O <=> Thioredoxin + UDP (R02018, EC 1.17.4.1). Catalysed by ribonucleoside-diphosphate reductase alpha chain: GOX1993, GOX1114; ribonucleoside-diphosphate reductase beta chain: GOX1994.
8. dUDP => dUTP. ATP + dUDP <=> ADP + dUTP (R02331, EC 2.7.4.6). Catalysed by nucleoside-diphosphate kinase: GOX1927.

[Purine degradation, xanthine => urea (module M00546, partly present)]
1. Xanthine => Urate. Xanthine + NAD+ + H2O <=> Urate + NADH + H+ (R02103, EC 1.17.1.4). Catalysed by xanthine dehydrogenase YagS FAD-binding subunit: GOX1494; xanthine dehydrogenase small subunit: GOX0654; xanthine dehydrogenase large subunit: GOX0653; xanthine dehydrogenase YagT iron-sulfur-binding subunit: GOX1495.
2. Urate => 5-Hydroxyisourate. Urate + NADH + H+ + Oxygen <=> 5-Hydroxyisourate + NAD+ + H2O (R09514, EC 1.14.13.113). Catalysed by FAD-dependent urate hydroxylase: GOX0905.
3. 5-Hydroxyisourate => 5-Hydroxy-2-oxo-4-ureido-2,5-dihydro-1H-imidazole-5-carboxylate. 5-Hydroxyisourate + H2O <=> 5-Hydroxy-2-oxo-4-ureido-2,5-dihydro-1H-imidazole-5-carboxylate (R06601, EC 3.5.2.17). Catalysed by 5-hydroxyisourate hydrolase: GOX0902.
4. 5-Hydroxy-2-oxo-4-ureido-2,5-dihydro-1H-imidazole-5-carboxylate => (S)-Allantoin. 5-Hydroxy-2-oxo-4-ureido-2,5-dihydro-1H-imidazole-5-carboxylate <=> (S)-Allantoin + CO2 (R06604, EC 4.1.1.97). Catalysed by 2-oxo-4-hydroxy-4-carboxy-5-ureidoimidazoline decarboxylase: GOX0903.
5. (S)-Allantoin <=> Allantoate. (S)-Allantoin + H2O <=> Allantoate (R02425, EC 3.5.2.5). Catalysed by allantoinase: GOX0904.
6. Allantoate <=> Urea. Reaction R02422. No gene is listed for this step.

[Adenine ribonucleotide degradation, AMP => Urate (module M00958, partly present)]
1. AMP => IMP. Reaction R00181. No gene is listed for this step.
2. IMP => Inosine. Reaction R01126. No gene is listed for this step.
3. From the substrate of step 1: AMP => Adenosine. Reaction R00183. No gene is listed for this step.
4. Adenosine => Inosine. Adenosine + H2O <=> Inosine + Ammonia (R01560, EC 3.5.4.4). Catalysed by adenosine deaminase: GOX1436; purine-nucleoside/S-methyl-5'-thioadenosine phosphorylase / adenosine deaminase: GOX1136.
5. Inosine <=> Hypoxanthine. Inosine + Orthophosphate <=> Hypoxanthine + alpha-D-Ribose 1-phosphate (R01863, EC 2.4.2.1). Catalysed by purine-nucleoside/S-methyl-5'-thioadenosine phosphorylase / adenosine deaminase: GOX1136.
6. Hypoxanthine => Xanthine. Hypoxanthine + NAD+ + H2O <=> Xanthine + NADH + H+ (R01768, EC 1.17.1.4). Catalysed by xanthine dehydrogenase YagS FAD-binding subunit: GOX1494; xanthine dehydrogenase small subunit: GOX0654; xanthine dehydrogenase large subunit: GOX0653; xanthine dehydrogenase YagT iron-sulfur-binding subunit: GOX1495.
7. Xanthine => Urate. Reaction R02103 (GOX1494, GOX0654, GOX0653, GOX1495), as in step 1 of module M00546.

[Guanine ribonucleotide degradation, GMP => Urate (module M00959, partly present)]
1. GMP => Guanosine. Reaction R01227. No gene is listed for this step.
2. Guanosine <=> Guanine. Guanosine + Orthophosphate <=> Guanine + alpha-D-Ribose 1-phosphate (R02147, EC 2.4.2.1). Catalysed by purine-nucleoside/S-methyl-5'-thioadenosine phosphorylase / adenosine deaminase: GOX1136.
3. Guanine => Xanthine. Guanine + H2O <=> Xanthine + Ammonia (R01676, EC 3.5.4.3). Catalysed by guanine deaminase: GOX0898.
4. Xanthine => Urate. Reaction R02103 (GOX1494, GOX0654, GOX0653, GOX1495), as in step 1 of module M00546.

[Further reactions]
* D-Ribose 5-phosphate => 5-Phospho-alpha-D-ribose 1-diphosphate. ATP + D-Ribose 5-phosphate <=> AMP + 5-Phospho-alpha-D-ribose 1-diphosphate (R01049, EC 2.7.6.1). Catalysed by ribose-phosphate pyrophosphokinase: GOX0964.
* 1-(5'-Phosphoribosyl)-5-amino-4-imidazolecarboxamide <=> 5-Amino-4-imidazolecarboxyamide. 1-(5'-Phosphoribosyl)-5-amino-4-imidazolecarboxamide + Diphosphate <=> 5-Amino-4-imidazolecarboxyamide + 5-Phospho-alpha-D-ribose 1-diphosphate (R04378, EC 2.4.2.7). Catalysed by adenine phosphoribosyltransferase: GOX0835.
* Adenine => Hypoxanthine. Adenine + H2O <=> Hypoxanthine + Ammonia (R01244, EC 3.5.4.2). Catalysed by adenine deaminase: GOX1719.
* dAMP <=> dADP. ATP + dAMP <=> ADP + dADP (R01547, EC 2.7.4.3). Catalysed by adenylate kinase: GOX0359.
* Deoxyadenosine => Deoxyinosine. Deoxyadenosine + H2O <=> Deoxyinosine + Ammonia (R02556, EC 3.5.4.4). Catalysed by adenosine deaminase: GOX1436.
* AMP <=> Adenine. AMP + Diphosphate <=> Adenine + 5-Phospho-alpha-D-ribose 1-diphosphate (R00190, EC 2.4.2.7). Catalysed by adenine phosphoribosyltransferase: GOX0835.
* Adenosine <=> Adenine. Adenosine + Orthophosphate <=> Adenine + alpha-D-Ribose 1-phosphate (R01561, EC 2.4.2.1). Catalysed by purine-nucleoside/S-methyl-5'-thioadenosine phosphorylase / adenosine deaminase: GOX1136.
* Xanthine => Xanthosine 5'-phosphate. Xanthosine 5'-phosphate + Diphosphate <=> Xanthine + 5-Phospho-alpha-D-ribose 1-diphosphate (R02142, EC 2.4.2.22). Catalysed by xanthine phosphoribosyltransferase: GOX0174.
* Allantoate => (S)-Ureidoglycine. Allantoate + H2O <=> (S)-Ureidoglycine + Ammonia + CO2 (R02423, EC 3.5.3.9). Catalysed by allantoate deiminase: GOX1297.
* Oxamate => Oxalate + Ammonia. Oxamate + H2O <=> Oxalate + Ammonia (R11617, EC 3.5.1.126). Catalysed by oxamate amidohydrolase: GOX1295.
* (S)-Ureidoglycine => Glycine + Oxalureate. (S)-Ureidoglycine + Glyoxylate <=> Glycine + Oxalureate (R10908, EC 2.6.1.112). Catalysed by (S)-ureidoglycine---glyoxylate transaminase: GOX1298.
* ATP => AMP. ATP + H2O <=> AMP + Diphosphate (R00087, EC 3.6.1.9). Catalysed by nucleoside triphosphate diphosphatase: GOX1443.
* ATP => 3',5'-Cyclic AMP. ATP <=> 3',5'-Cyclic AMP + Diphosphate (R00089, EC 4.6.1.1). Catalysed by adenylate cyclase: GOX2023.
* Guanine => GMP. GMP + Diphosphate <=> Guanine + 5-Phospho-alpha-D-ribose 1-diphosphate (R01229, EC 2.4.2.22). Catalysed by xanthine phosphoribosyltransferase: GOX0174.
* dGTP => dGMP. dGTP + H2O <=> dGMP + Diphosphate (R01855, EC 3.6.1.-). Catalysed by XTP/dITP diphosphohydrolase: GOX1281.
* dGMP <=> dGDP. ATP + dGMP <=> ADP + dGDP (R02090, EC 2.7.4.8). Catalysed by guanylate kinase: GOX0989.
* N6-Succino-2-amino-2'-deoxyadenylate => dZMP. N6-Succino-2-amino-2'-deoxyadenylate <=> dZMP + Fumarate (R12851, EC 4.3.2.2). Catalysed by adenylosuccinate lyase: GOX2299.
* dZMP => dZDP. dZMP + ATP <=> dZDP + ADP (R12852, EC 2.7.4.8). Catalysed by guanylate kinase: GOX0989.
* dZDP => dZTP. dZDP + ATP <=> dZTP + ADP (R12853, EC 2.7.4.6). Catalysed by nucleoside-diphosphate kinase: GOX1927.
* dGTP => Deoxyguanosine. dGTP + H2O <=> Deoxyguanosine + Triphosphate (R01856, EC 3.1.5.1). Catalysed by dGTPase: GOX1752.
* GTP => GMP. GTP + H2O <=> GMP + Diphosphate (R00426, EC 3.6.1.9). Catalysed by nucleoside triphosphate diphosphatase: GOX1443.
* GTP => Guanosine 3'-diphosphate 5'-triphosphate. ATP + GTP <=> AMP + Guanosine 3'-diphosphate 5'-triphosphate (R00429, EC 2.7.6.5). Catalysed by GTP diphosphokinase / guanosine-3',5'-bis(diphosphate) 3'-diphosphatase: GOX1807.
* Guanosine 3'-diphosphate 5'-triphosphate <=> Guanosine 3',5'-bis(diphosphate). Guanosine 3'-diphosphate 5'-triphosphate + H2O <=> Guanosine 3',5'-bis(diphosphate) + Orthophosphate (R03409, EC 3.6.1.11, 3.6.1.40). Catalysed by exopolyphosphatase / guanosine-5'-triphosphate,3'-diphosphate pyrophosphatase: GOX1937, GOX2263.
* Guanosine 3',5'-bis(diphosphate) <=> GDP. Guanosine 3',5'-bis(diphosphate) + H2O <=> GDP + Diphosphate (R00336, EC 3.1.7.2). Catalysed by GTP diphosphokinase / guanosine-3',5'-bis(diphosphate) 3'-diphosphatase: GOX1807.
* GTP => 3',5'-Cyclic GMP. GTP <=> 3',5'-Cyclic GMP + Diphosphate (R00434, EC 4.6.1.1). Catalysed by adenylate cyclase: GOX2023.
* IDP <=> ITP. ATP + IDP <=> ADP + ITP (R00722, EC 2.7.4.6). Catalysed by nucleoside-diphosphate kinase: GOX1927.
* ITP => IMP. ITP + H2O <=> IMP + Diphosphate (R00720, EC 3.6.1.66). Catalysed by XTP/dITP diphosphohydrolase: GOX1281; nucleoside triphosphate diphosphatase: GOX1443.
* ADP-ribose => D-Ribose 5-phosphate. ADP-ribose + H2O <=> AMP + D-Ribose 5-phosphate (R01054, EC 3.6.1.13, 3.6.1.-). Catalysed by ADP-ribose diphosphatase: GOX0843.
* XTP => Xanthosine 5'-phosphate. XTP + H2O <=> Xanthosine 5'-phosphate + Diphosphate (R02720, EC 3.6.1.66). Catalysed by XTP/dITP diphosphohydrolase: GOX1281.
* dIDP <=> dITP. ATP + dIDP <=> ADP + dITP (R03530, EC 2.7.4.6). Catalysed by nucleoside-diphosphate kinase: GOX1927.
* dITP => 2'-Deoxyinosine 5'-phosphate. dITP + H2O <=> 2'-Deoxyinosine 5'-phosphate + Diphosphate (R03531, EC 3.6.1.66). Catalysed by XTP/dITP diphosphohydrolase: GOX1281.
* 2',3'-Cyclic AMP => 3'-AMP. 2',3'-Cyclic AMP + H2O <=> 3'-AMP (R03537, EC 3.1.4.16). Catalysed by 2',3'-cyclic-nucleotide 2'-phosphodiesterase: GOX0225.
* 2',3'-Cyclic GMP => Guanosine 3'-phosphate. 2',3'-Cyclic GMP + H2O <=> Guanosine 3'-phosphate (R05135, EC 3.1.4.16). Catalysed by 2',3'-cyclic-nucleotide 2'-phosphodiesterase: GOX0225.
* Sulfate => Adenylyl sulfate. ATP + Sulfate <=> Diphosphate + Adenylyl sulfate (R00529, EC 2.7.7.4). Catalysed by bifunctional enzyme CysN/CysC: GOX0926; sulfate adenylyltransferase subunit 2: GOX0927.
* Adenylyl sulfate => 3'-Phosphoadenylyl sulfate. ATP + Adenylyl sulfate <=> ADP + 3'-Phosphoadenylyl sulfate (R00509, EC 2.7.1.25). Catalysed by bifunctional enzyme CysN/CysC: GOX0926.

[Modules complete in this genome]
* De novo purine biosynthesis, PRPP + glutamine => IMP (M00048)
* Adenine ribonucleotide biosynthesis, IMP => ADP,ATP (M00049)
* Guanine ribonucleotide biosynthesis, IMP => GDP,GTP (M00050)
* Deoxyribonucleotide biosynthesis, ADP/GDP/CDP/UDP => dATP/dGTP/dCTP/dUTP (M00053)
* PRPP biosynthesis, ribose-5P => PRPP (M00005)
